bin_006 (David-Lee86/min-com-choc): queuosine biosynthesis
Organism: an organism or community that the file does not name
4 reactions and 6 genes.

- preQ0 + 2 NADPH + 3 H+ => preQ1 + 2 NADP+ in the cytosol. queuine:NADP+ oxidoreductase, encoded by bin_006_contig44_70639_71100_-.
- a guanine34 in tRNA + preQ1 => a 7-aminomethyl-7-deazaguanosine34 in tRNA + guanine in the cytosol. Q-insertase, encoded by bin_006_contig33_38727_39851_+.
- S-adenosyl-L-methionine + a 7-aminomethyl-7-deazaguanosine34 in tRNA => an epoxyqueuosine34 in tRNA + adenine + L-methionine + H+ in the cytosol. S-adenosylmethionine:tRNA ribosyltransferase-isomerase, encoded by (bin_006_contig33_38445_38642_+) or (bin_006_contig33_37574_37900_+) or (bin_006_contig33_37927_38448_+).
- an epoxyqueuosine34 in tRNA + a reduced two electron carrier => a queuosine34 in tRNA + an oxidized electron carrier + H2O in the cytosol. RXN-12104, encoded by bin_006_contig59_128731_129393_+.

Genes: bin_006_contig33_38727_39851_+, bin_006_contig44_70639_71100_-, bin_006_contig33_38445_38642_+, bin_006_contig33_37574_37900_+, bin_006_contig33_37927_38448_+, bin_006_contig59_128731_129393_+